One subsystem of bin.2 (chinnyy/Gapseq_sponge_MAGs), a genome-scale metabolic model of an organism or community that the file does not name: 99 reactions and 40 genes.
The model file names no subsystems; reactions are grouped by the subsystem or pathway that their identifiers have in BiGG, VMH, KEGG or MetaCyc, so a group may be only a fragment of its pathway.

1. phosphate-transporting ATPase, EC 3.6.3.27, 3.A.1.7.-, 7.3.2.1
   H2O [cytosol] + ATP [cytosol] + Phosphate [extracellular space] => H+ [cytosol] + 2 Phosphate [cytosol] + ADP [cytosol]
   Genes: contig_16_1600786_1601799 or contig_16_841445_840621 or contig_16_391557_392183

2. ATP phosphohydrolase (polar-amino-acid-importing), EC 3.6.3.21
   H2O [cytosol] + ATP [cytosol] + L-Glutamate [extracellular space] => H+ [cytosol] + L-Glutamate [cytosol] + Phosphate [cytosol] + ADP [cytosol]
   Genes: contig_16_1020717_1020226 or contig_16_971070_970405

3. D-Glucose-ABC transport, EC 7.5.2.-
   H2O [cytosol] + ATP [cytosol] + D-Glucose [extracellular space] => H+ [cytosol] + Phosphate [cytosol] + D-Glucose [cytosol] + ADP [cytosol]
   Genes: contig_16_933086_934006 or contig_16_1600786_1601799 or contig_16_1664284_1663418 or contig_16_987316_988056 or contig_16_582957_583577

4. zinc transport via ABC system, EC 3.A.1.15.-, 7.2.2.s
   H2O [cytosol] + ATP [cytosol] + Zn2+ [extracellular space] => H+ [cytosol] + Phosphate [cytosol] + ADP [cytosol] + Zn2+ [cytosol]
   Genes: contig_16_665508_666278

5. ATP phosphohydrolase (polar-amino-acid-importing), EC 3.6.3.21
   H2O [cytosol] + ATP [cytosol] + L-Aspartate [extracellular space] => H+ [cytosol] + Phosphate [cytosol] + ADP [cytosol] + L-Aspartate [cytosol]
   Genes: contig_16_971070_970405

6. ATP phosphohydrolase (polar-amino-acid-importing), EC 3.6.3.21, 7.4.2.1
   H2O [cytosol] + ATP [cytosol] + L-Glutamine [extracellular space] => H+ [cytosol] + L-Glutamine [cytosol] + Phosphate [cytosol] + ADP [cytosol]
   Genes: contig_16_1020717_1020226 or contig_16_971070_970405

7. Urea-ABC transport
   H2O [cytosol] + ATP [cytosol] + Urea [extracellular space] => H+ [cytosol] + Phosphate [cytosol] + ADP [cytosol] + Urea [cytosol]
   Genes: contig_16_267049_266420

8. choline transport via ABC system
   H2O [cytosol] + ATP [cytosol] + Choline [extracellular space] => H+ [cytosol] + Phosphate [cytosol] + ADP [cytosol] + Choline [cytosol]
   Genes: contig_16_123330_124001 or contig_16_971094_970393 or contig_16_582957_583577 or contig_16_124770_125357

9. nonpolar-amino-acid-transporting ATPase, EC 3.6.3.22
   H2O [cytosol] + ATP [cytosol] + L-Leucine [extracellular space] => H+ [cytosol] + Phosphate [cytosol] + ADP [cytosol] + L-Leucine [cytosol]
   Genes: contig_16_269995_269090 or contig_16_267049_266438

10. D-galactose transport via ABC system
   H2O [cytosol] + ATP [cytosol] + Galactose [extracellular space] => H+ [cytosol] + Phosphate [cytosol] + ADP [cytosol] + Galactose [cytosol]
   Genes: contig_16_987316_988056

11. ATP phosphohydrolase (polar-amino-acid-importing), EC 3.6.3.21
   H2O [cytosol] + ATP [cytosol] + L-Histidine [extracellular space] => H+ [cytosol] + Phosphate [cytosol] + ADP [cytosol] + L-Histidine [cytosol]
   Genes: contig_16_971070_970405 or contig_16_1020717_1020226

12. nonpolar-amino-acid-transporting ATPase, EC 3.6.3.22
   H2O [cytosol] + ATP [cytosol] + L-Proline [extracellular space] => H+ [cytosol] + Phosphate [cytosol] + ADP [cytosol] + L-Proline [cytosol]
   Genes: contig_16_971070_970405 or contig_16_1020717_1020226 or contig_16_124770_125357

13. D-xylose transport via ABC system
   H2O [cytosol] + ATP [cytosol] + Xylose [extracellular space] => H+ [cytosol] + Phosphate [cytosol] + ADP [cytosol] + Xylose [cytosol]
   Genes: contig_16_1664284_1663418 or contig_16_987316_988056 or contig_16_582957_583577

14. nonpolar-amino-acid-transporting ATPase, EC 3.6.3.22
   H2O [cytosol] + ATP [cytosol] + L-Valine [extracellular space] => H+ [cytosol] + Phosphate [cytosol] + ADP [cytosol] + L-Valine [cytosol]
   Genes: contig_16_269995_269090 or contig_16_267049_266438 or contig_16_1020717_1020226

15. ATP phosphohydrolase (polar-amino-acid-importing), EC 3.6.3.21
   H2O [cytosol] + ATP [cytosol] + L-Threonine [extracellular space] => H+ [cytosol] + Phosphate [cytosol] + ADP [cytosol] + L-Threonine [cytosol]
   Genes: contig_16_269995_269090 or contig_16_267049_266438 or contig_16_1020717_1020226 or contig_16_971085_970348

16. Maltose-ABC transport, EC 3.6.3.18, 3.6.3.19, 3.A.1.1.-
   H2O [cytosol] + ATP [cytosol] + Maltose [extracellular space] => H+ [cytosol] + Phosphate [cytosol] + ADP [cytosol] + Maltose [cytosol]
   Genes: contig_16_1349512_1348835 or contig_16_987316_988056 or contig_16_582957_583577

17. ATP phosphohydrolase (taurine-importing), EC 3.6.3.36, 3.A.1.17.-
   H2O [cytosol] + ATP [cytosol] + Taurine [extracellular space] => H+ [cytosol] + Phosphate [cytosol] + ADP [cytosol] + Taurine [cytosol]
   Genes: contig_16_971085_970348

18. L-arabinose transport via ABC system
   H2O [cytosol] + ATP [cytosol] + L-Arabinose [extracellular space] => H+ [cytosol] + Phosphate [cytosol] + ADP [cytosol] + L-Arabinose [cytosol]
   Genes: contig_16_1664284_1663418 or contig_16_987316_988056 or contig_16_1663344_1662313

19. thiamine transport via ABC system, EC 7.6.2.p
   H2O [cytosol] + ATP [cytosol] + Thiamin [extracellular space] => H+ [cytosol] + Phosphate [cytosol] + ADP [cytosol] + Thiamin [cytosol]
   Genes: contig_16_1802460_1803167 or contig_16_1020717_1020226 or contig_16_971070_970405

20. nonpolar-amino-acid-transporting ATPase, EC 3.6.3.22
   H2O [cytosol] + ATP [cytosol] + L-Isoleucine [extracellular space] => H+ [cytosol] + Phosphate [cytosol] + ADP [cytosol] + L-Isoleucine [cytosol]
   Genes: contig_16_269995_269090 or contig_16_267049_266438

21. Glycine betaine transport via ABC system, EC 3.A.1.12.-
   H2O [cytosol] + ATP [cytosol] + BET [extracellular space] => H+ [cytosol] + Phosphate [cytosol] + ADP [cytosol] + BET [cytosol]
   Genes: contig_16_123330_124001 or contig_16_971070_970405 or contig_16_124770_125357

22. Na+/malate symporter
   L-Malate [extracellular space] + 2 Na+ [extracellular space] <=> L-Malate [cytosol] + 2 Na+ [cytosol]
   Genes: contig_16_210556_209525

23. Maltose permease MAL31, EC 2.A.56.-.-
   L-Malate [extracellular space] + 2 H+ [extracellular space] <=> 2 H+ [cytosol] + L-Malate [cytosol]
   Genes: contig_16_210556_209525

24. transport of malate [extraorganism-cytosol](secondary symport) TDT family
   H+ [extracellular space] + L-Malate [periplasm] <=> H+ [cytosol] + L-Malate [cytosol]
   Genes: contig_16_210556_209525

25. nonpolar-amino-acid-transporting ATPase, EC 3.6.3.22
   H2O [cytosol] + ATP [cytosol] + L-Methionine [extracellular space] => H+ [cytosol] + Phosphate [cytosol] + ADP [cytosol] + L-Methionine [cytosol]
   Genes: contig_16_269995_269090 or contig_16_267061_266438 or contig_16_971085_970348

26. Biotin ABC transporter
   H2O [cytosol] + ATP [cytosol] + BIOT [extracellular space] => H+ [cytosol] + Phosphate [cytosol] + ADP [cytosol] + BIOT [cytosol]
   Genes: contig_16_971094_970393

27. Riboflavin permease
   Riboflavin [extracellular space] <=> Riboflavin [cytosol]
   Genes: contig_16_971085_970348

28. ATP phosphohydrolase (polar-amino-acid-importing), EC 3.6.3.21
   H2O [cytosol] + ATP [cytosol] + L-Cysteine [extracellular space] => H+ [cytosol] + Phosphate [cytosol] + ADP [cytosol] + L-Cysteine [cytosol]
   Genes: contig_16_971070_970405

29. iron (II) transport via ABC system
   H2O [cytosol] + ATP [cytosol] + Fe2+ [extracellular space] => H+ [cytosol] + Phosphate [cytosol] + ADP [cytosol] + Fe2+ [cytosol]
   Genes: contig_16_665523_666278 or contig_16_1802445_1803215 or contig_16_493565_494323 or contig_16_490994_491836 or contig_16_1759567_1758995

30. D-fructose transport via PEP:Pyr PTS
   Phosphoenolpyruvate [cytosol] + D-Fructose [extracellular space] => Pyruvate [cytosol] + D-fructose-1-phosphate [cytosol]
   Genes: contig_16_1664284_1663418

31. Myo-inositol transporter 1
   H+ [extracellular space] + L-Inositol [extracellular space] <=> H+ [cytosol] + L-Inositol [cytosol]
   Genes: contig_16_1600786_1601799

32. Na+/myo-inositol symporter (periplasm)
   Na+ [extracellular space] + L-Inositol [extracellular space] <=> Na+ [cytosol] + L-Inositol [cytosol]
   Genes: contig_16_1600786_1601799

33. ATP phosphohydrolase (disaccharide-importing), EC 3.6.3.18
   H2O [cytosol] + ATP [cytosol] + LACT [extracellular space] => H+ [cytosol] + Phosphate [cytosol] + ADP [cytosol] + LACT [cytosol]
   Genes: contig_16_1349512_1348835

34. riboflavin transport in via proton symport
   Riboflavin [extracellular space] + H+ [extracellular space] => H+ [cytosol] + Riboflavin [cytosol]
   Genes: contig_16_971085_970348

35. L-fucose transport via proton symport
   H+ [extracellular space] + L-Fucose [extracellular space] <=> H+ [cytosol] + L-Fucose [cytosol]
   Genes: contig_16_1349512_1348835

36. Na+/Acetate symport (periplasm)
   Na+ [extracellular space] + Acetate [extracellular space] <=> Acetate [cytosol] + Na+ [cytosol]
   Genes: contig_16_1809083_1809754

37. L-alanine transport via ABC system (periplasm), EC 3.6.3.22
   H2O [cytosol] + ATP [cytosol] + L-Alanine [extracellular space] => H+ [cytosol] + Phosphate [cytosol] + ADP [cytosol] + L-Alanine [cytosol]
   Genes: contig_16_269995_269090 or contig_16_267049_266438 or contig_16_178129_177077 or contig_16_1274309_1275025 or contig_16_1020717_1020226

38. L-asparagine transport via ABC system (periplasm), EC 3.6.3.21
   H2O [cytosol] + ATP [cytosol] + L-Asparagine [extracellular space] => H+ [cytosol] + Phosphate [cytosol] + ADP [cytosol] + L-Asparagine [cytosol]
   Genes: contig_16_1020717_1020226 or contig_16_971070_970405

39. Cyanate transport via proton symport (periplasm)
   H+ [extracellular space] + Cyanate [extracellular space] <=> H+ [cytosol] + Cyanate [cytosol]
   Genes: contig_16_971085_970348

40. Fructose transport via PEP:Pyr PTS (f6p generating) (periplasm)
   Phosphoenolpyruvate [cytosol] + D-Fructose [extracellular space] => Pyruvate [cytosol] + D-fructose-6-phosphate [cytosol]
   Genes: contig_16_1664284_1663418

41. magnesium (Mg+2) transport in/out via proton antiport (periplasm)
   2 H+ [cytosol] + Mg [extracellular space] <=> 2 H+ [extracellular space] + Mg [cytosol]
   Genes: contig_16_872302_871625

42. Mg2+-importing ATPase, EC 3.6.3.2, 7.2.2.m
   H2O [cytosol] + ATP [cytosol] + Mg [extracellular space] => H+ [cytosol] + Phosphate [cytosol] + ADP [cytosol] + Mg [cytosol]
   Genes: contig_16_872302_871625

43. D-fructose transport in via proton symport
   H+ [extracellular space] + D-Fructose [extracellular space] <=> H+ [cytosol] + D-Fructose [cytosol]
   Genes: contig_16_1664284_1663418

44. Copper transport via ABC system
   H2O [cytosol] + ATP [cytosol] + Cu2+ [extracellular space] => H+ [cytosol] + Phosphate [cytosol] + ADP [cytosol] + Cu2+ [cytosol]
   Genes: contig_16_665508_666293

45. potassium sodium antiporter
   Na+ [extracellular space] + K+ [cytosol] <=> Na+ [cytosol] + K+ [extracellular space]
   Genes: contig_16_1902246_1901053

46. L-arabinose transport via ABC system
   H2O [cytosol] + ATP [cytosol] + D-Arabinose [extracellular space] => H+ [cytosol] + Phosphate [cytosol] + ADP [cytosol] + D-Arabinose [cytosol]
   Genes: contig_16_1664284_1663418 or contig_16_987316_988056 or contig_16_1663344_1662313

47. ATP phosphohydrolase (disaccharide-importing), EC 3.6.3.18
   H2O [cytosol] + ATP [cytosol] + Maltoheptaose [extracellular space] => H+ [cytosol] + Phosphate [cytosol] + ADP [cytosol] + Maltoheptaose [cytosol]
   Genes: contig_16_582957_583577 or contig_16_987316_988056

48. ATP phosphohydrolase (disaccharide-importing), EC 3.6.3.18
   H2O [cytosol] + ATP [cytosol] + TRHL [extracellular space] => H+ [cytosol] + Phosphate [cytosol] + ADP [cytosol] + TRHL [cytosol]
   Genes: contig_16_1600786_1601799 or contig_16_1349512_1348835 or contig_16_987316_988056 or contig_16_582957_583577 or contig_16_1959814_1960596

49. ATP phosphohydrolase (polar-amino-acid-importing), EC 3.6.3.21
   H2O [cytosol] + ATP [cytosol] + Glycine [extracellular space] => H+ [cytosol] + Phosphate [cytosol] + ADP [cytosol] + Glycine [cytosol]
   Genes: contig_16_123330_124001 or contig_16_971070_970405 or contig_16_124770_125357

50. ATP phosphohydrolase (polar-amino-acid-importing), EC 3.6.3.21
   H2O [cytosol] + ATP [cytosol] + L-Serine [extracellular space] => H+ [cytosol] + Phosphate [cytosol] + L-Serine [cytosol] + ADP [cytosol]
   Genes: contig_16_269995_269090 or contig_16_267049_266438 or contig_16_1020717_1020226 or contig_16_971085_970348

51. rxn11140
   H2O [cytosol] + ATP [cytosol] + Maltodextrin [extracellular space] => H+ [cytosol] + Phosphate [cytosol] + ADP [cytosol] + Maltodextrin [cytosol]
   Genes: contig_16_1349512_1348835 or contig_16_987298_988065

52. rxn11334
   H+ [extracellular space] + Nicotinamide [extracellular space] <=> H+ [cytosol] + Nicotinamide [cytosol]
   Genes: contig_16_186283_185177

53. transport of fumarate [extraorganism-cytosol](secondary symport)
   H+ [extracellular space] + Fumarate [periplasm] <=> H+ [cytosol] + Fumarate [cytosol]
   Genes: contig_16_210556_209525

54. Transport of dicarboxylates, extracellular, EC 2.A.56.-.-
   2 H+ [extracellular space] + Fumarate [extracellular space] <=> 2 H+ [cytosol] + Fumarate [cytosol]
   Genes: contig_16_210556_209525

55. FUMt3
   Fumarate [cytosol] + H+ [extracellular space] => H+ [cytosol] + Fumarate [extracellular space]
   Genes: contig_16_210556_209525

56. transport of benzoate [periplasm-cytosol](secondary symport) irreversible
   H+ [extracellular space] + Benzoate [extracellular space] <=> H+ [cytosol] + Benzoate [cytosol]
   Genes: contig_16_269995_269090

57. Itaconate transport via proton symport
   2 H+ [extracellular space] + Itaconate [extracellular space] <=> 2 H+ [cytosol] + Itaconate [cytosol]
   Genes: contig_16_210556_209525

58. NADP transporter
   NADP [cytosol] <=> NADP [extracellular space]
   Genes: contig_16_186283_185177

59. D-mannose transport via ABC system
   H2O [cytosol] + ATP [cytosol] + D-Mannose [extracellular space] => H+ [cytosol] + Phosphate [cytosol] + ADP [cytosol] + D-Mannose [cytosol]
   Genes: contig_16_933086_934006 or contig_16_1075182_1074253 or contig_16_987316_988056

60. D-mannitol transport via ABC system
   H2O [cytosol] + ATP [cytosol] + D-Mannitol [extracellular space] => H+ [cytosol] + Phosphate [cytosol] + ADP [cytosol] + D-Mannitol [cytosol]
   Genes: contig_16_1349512_1348835 or contig_16_987298_988065

61. folate ABC transporter
   H2O [cytosol] + ATP [cytosol] + Folate [extracellular space] => H+ [cytosol] + Phosphate [cytosol] + ADP [cytosol] + Folate [cytosol]
   Genes: contig_16_971094_970393

62. 5-Methylthio-D-ribose transport in/out via proton symport
   H+ [extracellular space] + 5-Methylthio-D-ribose [extracellular space] <=> H+ [cytosol] + 5-Methylthio-D-ribose [cytosol]

63. propionate transp or t in via proton symp or t, EC 2.A.20.-.-
   H+ [extracellular space] + Propionate [extracellular space] <=> H+ [cytosol] + Propionate [cytosol]

64. (S)-Propane-1,2-diol transport via diffusion (extracellular to periplasm)
   1,2-Propanediol [cytosol] <=> 1,2-Propanediol [extracellular space]

65. acetaldehyde transport via diffusion (extracellular to periplasm)
   Acetaldehyde [cytosol] <=> Acetaldehyde [extracellular space]

66. Cyanide transport via diffusion (extracellular to periplasm)
   HCN [cytosol] <=> HCN [extracellular space]

67. Dimethyl sulfide transport via diffusion (extracellular to periplasm)
   Methyl sulfide [cytosol] <=> Methyl sulfide [extracellular space]

68. formaldehyde transport via diffusion (extracellular to periplasm)
   Formaldehyde [cytosol] <=> Formaldehyde [extracellular space]

69. Glyceraldehyde transport via diffusion (extracellular to periplasm)
   D-Glyceraldehyde [cytosol] <=> D-Glyceraldehyde [extracellular space]

70. hydrogen transport via diffusion (extracellular to periplasm)
   H2 [cytosol] <=> H2 [extracellular space]

71. molybdate transport via diffusion (extracellular to periplasm)
   Molybdate [cytosol] <=> Molybdate [extracellular space]

72. nitrious oxide transport via diffusion (extracellular to periplasm)
   Nitrous oxide [cytosol] <=> Nitrous oxide [extracellular space]

73. nitric oxide transport via diffusion (extracellular to periplasm)
   NO [cytosol] <=> NO [extracellular space]

74. propanal transport via diffusion (extracellular to periplasm)
   Propanal [cytosol] <=> Propanal [extracellular space]

75. Trimethylamine N-oxide transport via diffusion (extracellular to periplasm)
   (CH3)3NO [cytosol] <=> (CH3)3NO [extracellular space]

76. Methanethiol Transport
   MTTL [extracellular space] <=> MTTL [cytosol]

77. Methane Transport
   Methane [extracellular space] <=> Methane [cytosol]

78. Nitrogen exchange, diffusion
   N2 [extracellular space] <=> N2 [cytosol]

79. Ex16
   hn [extracellular space] <=> hn [cytosol]

80. TrnRxn_cpd03662
   n-Butanol [cytosol] <=> n-Butanol [extracellular space]

81. Acetone diffusion
   Acetone [cytosol] <=> Acetone [extracellular space]

82. rxn90023_c0
   1,3-Propanediol [cytosol] <=> 1,3-Propanediol [extracellular space]

83. Pantothenate reversible transport via proton symport
   H+ [extracellular space] + PAN [extracellular space] <=> H+ [cytosol] + PAN [cytosol]

84. calcium transport in/out via proton antiporter, EC 2.A.19.-.-
   2 H+ [extracellular space] + Ca2+ [cytosol] <=> 2 H+ [cytosol] + Ca2+ [extracellular space]

85. chorismate transport in/out via proton symport
   H+ [extracellular space] + Chorismate [extracellular space] <=> H+ [cytosol] + Chorismate [cytosol]

86. sulfate transport in via proton symport, EC 2.A.53.-.-
   2 H+ [extracellular space] + Sulfate [extracellular space] <=> 2 H+ [cytosol] + Sulfate [cytosol]

87. Glycoaldehydye reversible transport
   Glycolaldehyde [extracellular space] <=> Glycolaldehyde [cytosol]

88. heme-transporting ATPase, EC 3.6.3.41
   H2O [cytosol] + ATP [cytosol] + Heme [cytosol] => H+ [cytosol] + Phosphate [cytosol] + ADP [cytosol] + Heme [extracellular space]

89. monosaccharide-transporting ATPase, EC 3.6.3.17
   H2O [cytosol] + ATP [cytosol] + D-Ribose [extracellular space] => H+ [cytosol] + Phosphate [cytosol] + ADP [cytosol] + D-Ribose [cytosol]
   Genes: contig_16_1664284_1663418

90. D-ribose transport out via ABC system, EC 3.A.1.2.-
   H2O [cytosol] + ATP [cytosol] + D-Ribose [cytosol] => H+ [cytosol] + Phosphate [cytosol] + ADP [cytosol] + D-Ribose [extracellular space]
   Genes: contig_16_1664284_1663418

91. Cobalt-ABC transport
   H2O [cytosol] + ATP [cytosol] + Co2+ [extracellular space] => H+ [cytosol] + Phosphate [cytosol] + ADP [cytosol] + Co2+ [cytosol]
   Genes: contig_16_971085_970348

92. Cobalt (Co+2) ABC transporter (periplasm)
   H2O [cytosol] + ATP [cytosol] + Co2+ [cytosol] => H+ [cytosol] + Phosphate [cytosol] + ADP [cytosol] + Co2+ [extracellular space]
   Genes: contig_16_971085_970348

93. nickel transport via ABC system, EC 3.6.3.24, 7.2.2.i
   H2O [cytosol] + ATP [cytosol] + Ni2+ [extracellular space] => H+ [cytosol] + Phosphate [cytosol] + ADP [cytosol] + Ni2+ [cytosol]
   Genes: contig_16_178129_177077 or contig_16_1629262_1628621 or contig_16_179031_178228

94. Nickle (Ni+2) ABC transporter (periplasm)
   H2O [cytosol] + ATP [cytosol] + Ni2+ [cytosol] => H+ [cytosol] + Phosphate [cytosol] + ADP [cytosol] + Ni2+ [extracellular space]
   Genes: contig_16_178129_177077 or contig_16_1629262_1628621 or contig_16_179031_178228

95. nitrite transport in via proton symport, reversible
   H+ [extracellular space] + Nitrite [extracellular space] <=> H+ [cytosol] + Nitrite [cytosol]
   Genes: contig_16_971070_970405

96. nitrite transport out via proton antiport
   H+ [extracellular space] + Nitrite [cytosol] => H+ [cytosol] + Nitrite [extracellular space]
   Genes: contig_16_971070_970405

97. Transport of succinate, extracellular, EC 2.A.56.-.-
   2 H+ [extracellular space] + Succinate [extracellular space] <=> 2 H+ [cytosol] + Succinate [cytosol]
   Genes: contig_16_210556_209525

98. succinate transport out via proton antiport (periplasm)
   Succinate [cytosol] + H+ [extracellular space] => H+ [cytosol] + Succinate [extracellular space]
   Genes: contig_16_210556_209525

99. Succinate transport via ABC system
   H2O [cytosol] + ATP [cytosol] + Succinate [extracellular space] => H+ [cytosol] + Phosphate [cytosol] + Succinate [cytosol] + ADP [cytosol]
   Genes: contig_16_1592948_1592265

Subsystem: Transport